999422.3 (emmamglass/ProbioticsAndWomensHealth): Riboflavin metabolism
Organism: Segatella maculosa OT 289
10 reactions and 9 genes.
The model file names no subsystems; reactions are grouped by the subsystem or pathway that their identifiers have in BiGG, VMH, KEGG or MetaCyc, so a group may be only a fragment of its pathway.
Gene identifiers with a prefix, such as poc:NCTC13071_00721, appear to be sequence matches in KEGG and can belong to other species.

reaction | equation | compartment | EC | gene rule | PMID
rxn33143_c: 5-Amino-6-(5-Phosphoribitylamino)Uracil:Nadp+ 1'-Oxidoreductase | 5-Amino-6--5-phosphoribitylaminouracil + NADP <-> NADPH + H+ + 5-Amino-6--5-phosphoribosylaminouracil | cytosol | 1.1.1.193 | poc:NCTC13071_00721 | -
rxn32814_c: 3,4-Dihydroxy-2-butanone 4-phosphate synthase | D-Ribulose5-phosphate -> 3-4-dihydroxy-2-butanone4-phosphate + Formate + H+ | cytosol | 4.1.99.12 | poc:NCTC13071_02328 | -
rxn32021_c: 5-amino-6-(D-ribitylamino)uracil butanedionetransferase | 4--1-D-Ribitylamino-5-aminouracil + 3-4-dihydroxy-2-butanone4-phosphate -> 6-7-Dimethyl-8--1-D-ribityllumazine + 2 H2O + Phosphate + H+ | cytosol | 2.5.1.78 | poc:NCTC13071_02034 | -
rxn32591_c: 6,7-Dimethyl-8-(1-D-ribityl)lumazine:6,7-dimethyl-8-(1-D-ribityl) | H+ + 2 6-7-Dimethyl-8--1-D-ribityllumazine -> Riboflavin + 4--1-D-Ribitylamino-5-aminouracil | cytosol | 2.5.1.9 | poc:NCTC13071_01857 | -
rxn32424_c: ATP:riboflavin 5'-phosphotransferase | Riboflavin + ATP <-> ADP + FMN | cytosol | 2.7.1.26 | poc:NCTC13071_00419 or sbr:SY1_23010 | -
rxn33129_c: ATP:FMN adenylyltransferase | ATP + FMN -> PPi + FAD | cytosol | 2.7.7.2 | poc:NCTC13071_00419 or sbr:SY1_23010 | -
rxn38689_c: Fmn Hydrolase | H2O + FMN -> Phosphate + H+ + Riboflavin | cytosol | 3.1.3.-, 3.1.3.102, 3.1.3.2 | erm:EYR00_04730 or pdt:Prede_1689 | -
rxn32287_c: GTP 7,8-8,9-dihydrolase (diphosphate-forming) | 3 H2O + GTP -> PPi + Formate + 3 H+ + 2,5-Diamino-6-(5'-phosphoribosylamino)-4-pyrimidineone | cytosol | 3.5.4.25 | poc:NCTC13071_02328 | -
rxn32932_c: 2,5-Diamino-6-hydroxy-4-(5-phosphoribosylamino)-pyrimidine 2-aminohydrolase | 2,5-Diamino-6-(5'-phosphoribosylamino)-4-pyrimidineone + H2O + H+ -> 5-Amino-6--5-phosphoribosylaminouracil + NH3 | cytosol | 3.5.4.26 | poc:NCTC13071_00721 | -
rxn31834_c: 5-amino-6-(5-phosphoribitylamino)uracil phosphatase | H2O + 5-Amino-6--5-phosphoribitylaminouracil -> Phosphate + 4--1-D-Ribitylamino-5-aminouracil | cytosol | 3.1.3.-, 3.1.3.104 | pchi:PC41400_25605 or erm:EYR00_04730 or pdt:Prede_1689 | -

Genes: poc:NCTC13071_00721, poc:NCTC13071_02328, poc:NCTC13071_02034, poc:NCTC13071_00419, sbr:SY1_23010, poc:NCTC13071_01857, pchi:PC41400_25605, erm:EYR00_04730, pdt:Prede_1689